Pathway: Lipoic acid metabolism - Pseudomonas protegens Cab57
KEGG pathway ppro00785
Organism: Pseudomonas protegens Cab57 (Prokaryotes > Bacteria > other Gammaproteobacteria > Pseudomonas)
Projected from a reference pathway through KEGG orthologs, so not all of it need apply to this organism.
Class: Metabolism > Metabolism of cofactors and vitamins

Pyruvate oxidation, pyruvate => acetyl-CoA (module M00307, complete in this genome)
Step 1: Pyruvate + Thiamin diphosphate => 2-(alpha-Hydroxyethyl)thiamine diphosphate. Pyruvate + Thiamin diphosphate <=> 2-(alpha-Hydroxyethyl)thiamine diphosphate + CO2 (R00014, EC 1.2.4.1). Catalysed by pyruvate dehydrogenase E1 component: aceE (PPC_0523), PPC_4075.
Step 2: 2-(alpha-Hydroxyethyl)thiamine diphosphate + Enzyme N6-(lipoyl)lysine <=> [Dihydrolipoyllysine-residue acetyltransferase] S-acetyldihydrolipoyllysine + Thiamin diphosphate (R03270, EC 1.2.4.1). Catalysed by pyruvate dehydrogenase E1 component: aceE, PPC_4075.
Step 3: [Dihydrolipoyllysine-residue acetyltransferase] S-acetyldihydrolipoyllysine => Acetyl-CoA + Enzyme N6-(dihydrolipoyl)lysine. Acetyl-CoA + Enzyme N6-(dihydrolipoyl)lysine <=> CoA + [Dihydrolipoyllysine-residue acetyltransferase] S-acetyldihydrolipoyllysine (R02569, EC 2.3.1.12). Catalysed by pyruvate dehydrogenase E2 component (dihydrolipoyllysine-residue acetyltransferase): aceF (PPC_0522), PPC_2192.
* Alternative to steps 1-3: Pyruvate => Acetyl-CoA. Pyruvate + CoA + NAD+ <=> Acetyl-CoA + CO2 + NADH + H+ (R00209, EC 1.2.1.104). Catalysed by pyruvate dehydrogenase E1 component: aceE, PPC_4075; dihydrolipoyl dehydrogenase: lpdA_2 (PPC_0281), lpdA_1 (PPC_1774), PPC_2575; pyruvate dehydrogenase E2 component (dihydrolipoyllysine-residue acetyltransferase): aceF, PPC_2192.
Step 4: Enzyme N6-(dihydrolipoyl)lysine <=> Enzyme N6-(lipoyl)lysine. Enzyme N6-(dihydrolipoyl)lysine + NAD+ <=> Enzyme N6-(lipoyl)lysine + NADH + H+ (R07618, EC 1.8.1.4). Catalysed by dihydrolipoyl dehydrogenase: lpdA_2, lpdA_1, PPC_2575.

Lipoic acid biosynthesis, plants and bacteria, octanoyl-ACP => dihydrolipoyl-E2/H (module M00881, complete in this genome)
Step 1: Octanoyl-[acp] => [Lipoyl-carrier protein E2]-N6-octanoyl-L-lysine. Octanoyl-[acp] + Lipoyl-carrier protein E2 <=> [Lipoyl-carrier protein E2]-N6-octanoyl-L-lysine + Acyl-carrier protein (R12427, EC 2.3.1.181). Catalysed by lipoyl(octanoyl) transferase: PPC_5415.
Step 2: [Lipoyl-carrier protein E2]-N6-octanoyl-L-lysine => Enzyme N6-(dihydrolipoyl)lysine. [Lipoyl-carrier protein E2]-N6-octanoyl-L-lysine + [Fe-S] cluster scaffold protein carrying a [4Fe-4S]2+ cluster + 2 S-Adenosyl-L-methionine + 2 Reduced [2Fe-2S] ferredoxin + 8 H+ <=> Enzyme N6-(dihydrolipoyl)lysine + [Fe-S] cluster scaffold protein + 2 Hydrogen sulfide + 4 Fe2+ + 2 L-Methionine + 2 5'-Deoxyadenosine + 2 Oxidized [2Fe-2S] ferredoxin (R12423, EC 2.8.1.8). Catalysed by lipoyl synthase: lis2 (PPC_5414).
Step 3: From the substrate of step 1: Octanoyl-[acp] => [Glycine cleavage system H]-N6-octanoyl-L-lysine. Octanoyl-[acp] + Glycine cleavage system H <=> [Glycine cleavage system H]-N6-octanoyl-L-lysine + Acyl-carrier protein (R12428, EC 2.3.1.181). Catalysed by lipoyl(octanoyl) transferase: PPC_5415.
Step 4: [Glycine cleavage system H]-N6-octanoyl-L-lysine => Dihydrolipoylprotein. [Glycine cleavage system H]-N6-octanoyl-L-lysine + [Fe-S] cluster scaffold protein carrying a [4Fe-4S]2+ cluster + 2 S-Adenosyl-L-methionine + 2 Reduced [2Fe-2S] ferredoxin + 8 H+ <=> Dihydrolipoylprotein + [Fe-S] cluster scaffold protein + 2 Hydrogen sulfide + 4 Fe2+ + 2 L-Methionine + 2 5'-Deoxyadenosine + 2 Oxidized [2Fe-2S] ferredoxin (R12424, EC 2.8.1.8). Catalysed by lipoyl synthase: lis2.

Glycine cleavage system (module M00621, complete in this genome)
Step 1: Glycine + Lipoylprotein <=> [Protein]-S8-aminomethyldihydrolipoyllysine + CO2 (R03425, EC 1.4.4.2). Catalysed by glycine cleavage system P protein (glycine dehydrogenase): PPC_4743.
Step 2: [Protein]-S8-aminomethyldihydrolipoyllysine + Tetrahydrofolate <=> Dihydrolipoylprotein + 5,10-Methylenetetrahydrofolate + Ammonia (R04125, EC 2.1.2.10). Catalysed by glycine cleavage system T protein (aminomethyltransferase): PPC_4745, gcvT (PPC_5910).
Step 3: Dihydrolipoylprotein <=> Lipoylprotein. Dihydrolipoylprotein + NAD+ <=> Lipoylprotein + NADH + H+ (R03815, EC 1.8.1.4). Catalysed by dihydrolipoyl dehydrogenase: lpdA_2, lpdA_1, PPC_2575.
Step 4: From the substrate of step 2: Glycine + Tetrahydrofolate => Ammonia + 5,10-Methylenetetrahydrofolate. Glycine + Tetrahydrofolate + NAD+ <=> 5,10-Methylenetetrahydrofolate + Ammonia + CO2 + NADH + H+ (R01221, EC 1.4.1.27). Catalysed by glycine cleavage system P protein (glycine dehydrogenase): PPC_4743; dihydrolipoyl dehydrogenase: lpdA_2, lpdA_1, PPC_2575; glycine cleavage system T protein (aminomethyltransferase): PPC_4745, gcvT; glycine cleavage system H protein: gcvH2 (PPC_4742), PPC_5909.

Further reactions
* Links Enzyme N6-(dihydrolipoyl)lysine + 2-Methylpropanoyl-CoA and [Dihydrolipoyllysine-residue (2-methylpropanoyl)transferase] S-(2-methylpropanoyl)dihydrolipoyllysine. 2-Methylpropanoyl-CoA + Enzyme N6-(dihydrolipoyl)lysine <=> CoA + [Dihydrolipoyllysine-residue (2-methylpropanoyl)transferase] S-(2-methylpropanoyl)dihydrolipoyllysine (R02662, EC 2.3.1.168). Catalysed by 2-oxoisovalerate dehydrogenase E2 component (dihydrolipoyl transacylase): PPC_2576.
* Links Enzyme N6-(dihydrolipoyl)lysine + (S)-2-Methylbutanoyl-CoA and [Dihydrolipoyllysine-residue (2-methylpropanoyl)transferase] S-(2-methylbutanoyl)dihydrolipoyllysine. (S)-2-Methylbutanoyl-CoA + Enzyme N6-(dihydrolipoyl)lysine <=> CoA + [Dihydrolipoyllysine-residue (2-methylpropanoyl)transferase] S-(2-methylbutanoyl)dihydrolipoyllysine (R03174, EC 2.3.1.168). Catalysed by 2-oxoisovalerate dehydrogenase E2 component (dihydrolipoyl transacylase): PPC_2576.
* Links Enzyme N6-(dihydrolipoyl)lysine + 3-Methylbutanoyl-CoA and [Dihydrolipoyllysine-residue (2-methylpropanoyl)transferase] S-(3-methylbutanoyl)dihydrolipoyllysine. 3-Methylbutanoyl-CoA + Enzyme N6-(dihydrolipoyl)lysine <=> CoA + [Dihydrolipoyllysine-residue (2-methylpropanoyl)transferase] S-(3-methylbutanoyl)dihydrolipoyllysine (R04097, EC 2.3.1.168). Catalysed by 2-oxoisovalerate dehydrogenase E2 component (dihydrolipoyl transacylase): PPC_2576.
* 2-Oxoglutarate + Thiamin diphosphate => 3-Carboxy-1-hydroxypropyl-ThPP. 2-Oxoglutarate + Thiamin diphosphate <=> 3-Carboxy-1-hydroxypropyl-ThPP + CO2 (R00621, EC 1.2.4.2). Catalysed by 2-oxoglutarate dehydrogenase E1 component: sucA (PPC_1772).
* 3-Carboxy-1-hydroxypropyl-ThPP + Enzyme N6-(lipoyl)lysine <=> [Dihydrolipoyllysine-residue succinyltransferase] S-succinyldihydrolipoyllysine + Thiamin diphosphate (R03316, EC 1.2.4.2). Catalysed by 2-oxoglutarate dehydrogenase E1 component: sucA.
* Links Thiamin diphosphate + 3-Methyl-2-oxobutanoic acid and 2-Methyl-1-hydroxypropyl-ThPP. 3-Methyl-2-oxobutanoic acid + Thiamin diphosphate <=> 2-Methyl-1-hydroxypropyl-ThPP + CO2 (R07599, EC 1.2.4.4). Catalysed by 2-oxoisovalerate dehydrogenase E1 component subunit alpha: bkdA1 (PPC_2578); 2-oxoisovalerate dehydrogenase E1 component subunit beta: bkdA2 (PPC_2577).
* Links 2-Methyl-1-hydroxypropyl-ThPP + Enzyme N6-(lipoyl)lysine and Thiamin diphosphate + [Dihydrolipoyllysine-residue (2-methylpropanoyl)transferase] S-(2-methylpropanoyl)dihydrolipoyllysine. 2-Methyl-1-hydroxypropyl-ThPP + Enzyme N6-(lipoyl)lysine <=> [Dihydrolipoyllysine-residue (2-methylpropanoyl)transferase] S-(2-methylpropanoyl)dihydrolipoyllysine + Thiamin diphosphate (R07600, EC 1.2.4.4). Catalysed by 2-oxoisovalerate dehydrogenase E1 component subunit alpha: bkdA1; 2-oxoisovalerate dehydrogenase E1 component subunit beta: bkdA2.
* Links Thiamin diphosphate + 4-Methyl-2-oxopentanoate and 3-Methyl-1-hydroxybutyl-ThPP. 4-Methyl-2-oxopentanoate + Thiamin diphosphate <=> 3-Methyl-1-hydroxybutyl-ThPP + CO2 (R07601, EC 1.2.4.4). Catalysed by 2-oxoisovalerate dehydrogenase E1 component subunit alpha: bkdA1; 2-oxoisovalerate dehydrogenase E1 component subunit beta: bkdA2.
* Links 3-Methyl-1-hydroxybutyl-ThPP + Enzyme N6-(lipoyl)lysine and Thiamin diphosphate + [Dihydrolipoyllysine-residue (2-methylpropanoyl)transferase] S-(3-methylbutanoyl)dihydrolipoyllysine. 3-Methyl-1-hydroxybutyl-ThPP + Enzyme N6-(lipoyl)lysine <=> [Dihydrolipoyllysine-residue (2-methylpropanoyl)transferase] S-(3-methylbutanoyl)dihydrolipoyllysine + Thiamin diphosphate (R07602, EC 1.2.4.4). Catalysed by 2-oxoisovalerate dehydrogenase E1 component subunit alpha: bkdA1; 2-oxoisovalerate dehydrogenase E1 component subunit beta: bkdA2.
* Links Thiamin diphosphate + (S)-3-Methyl-2-oxopentanoic acid and 2-Methyl-1-hydroxybutyl-ThPP. (S)-3-Methyl-2-oxopentanoic acid + Thiamin diphosphate <=> 2-Methyl-1-hydroxybutyl-ThPP + CO2 (R07603, EC 1.2.4.4). Catalysed by 2-oxoisovalerate dehydrogenase E1 component subunit alpha: bkdA1; 2-oxoisovalerate dehydrogenase E1 component subunit beta: bkdA2.
* Links 2-Methyl-1-hydroxybutyl-ThPP + Enzyme N6-(lipoyl)lysine and Thiamin diphosphate + [Dihydrolipoyllysine-residue (2-methylpropanoyl)transferase] S-(2-methylbutanoyl)dihydrolipoyllysine. 2-Methyl-1-hydroxybutyl-ThPP + Enzyme N6-(lipoyl)lysine <=> [Dihydrolipoyllysine-residue (2-methylpropanoyl)transferase] S-(2-methylbutanoyl)dihydrolipoyllysine + Thiamin diphosphate (R07604, EC 1.2.4.4). Catalysed by 2-oxoisovalerate dehydrogenase E1 component subunit alpha: bkdA1; 2-oxoisovalerate dehydrogenase E1 component subunit beta: bkdA2.
* [Dihydrolipoyllysine-residue succinyltransferase] S-glutaryldihydrolipoyllysine => Enzyme N6-(dihydrolipoyl)lysine + Glutaryl-CoA. Glutaryl-CoA + Enzyme N6-(dihydrolipoyl)lysine <=> CoA + [Dihydrolipoyllysine-residue succinyltransferase] S-glutaryldihydrolipoyllysine (R02571, EC 2.3.1.61). Catalysed by 2-oxoglutarate dehydrogenase E2 component (dihydrolipoamide succinyltransferase): PPC_1773.
* [Dihydrolipoyllysine-residue succinyltransferase] S-succinyldihydrolipoyllysine => Succinyl-CoA + Enzyme N6-(dihydrolipoyl)lysine. Succinyl-CoA + Enzyme N6-(dihydrolipoyl)lysine <=> CoA + [Dihydrolipoyllysine-residue succinyltransferase] S-succinyldihydrolipoyllysine (R02570, EC 2.3.1.61). Catalysed by 2-oxoglutarate dehydrogenase E2 component (dihydrolipoamide succinyltransferase): PPC_1773.

Modules complete in this genome
* Glycine cleavage system (M00621)
* Pyruvate oxidation, pyruvate => acetyl-CoA (M00307)
* Lipoic acid biosynthesis, plants and bacteria, octanoyl-ACP => dihydrolipoyl-E2/H (M00881)
